One subsystem of 1916227.0 (lanl/friendlyNets), a genome-scale metabolic model of Candidatus Gastranaerophilales bacterium HUM_14: 7 reactions and 5 genes.
The model file names no subsystems; reactions are grouped by the subsystem or pathway that their identifiers have in BiGG, VMH, KEGG or MetaCyc, so a group may be only a fragment of its pathway.

1. UDP-N-acetylmuramoyl-L-alanyl-D-glutamyl-L-lysine:alanyl-D-alanine, EC 6.3.2.10
   Ala-Ala + UDP-N-acetylmuramoyl-L-alanyl-gamma-D-glutamyl-L-lysine + ATP => ADP + Phosphate + H+ + UDPMurAc(oyl-L-Ala-D-gamma-Glu-L-Lys-D-Ala-D-Ala)  (cytosol)
   Genes: DAB04965.1

2. UDPMurAc(oyl-L-Ala-D-gamma-Glu-L-Lys-D-Ala-D-Ala):undecaprenyl-phosphate phospho-N-acetylmuramoyl-pentapeptide-transferase, EC 2.7.8.13
   Undecaprenylphosphate + UDPMurAc(oyl-L-Ala-D-gamma-Glu-L-Lys-D-Ala-D-Ala) <=> UMP + MurAc(oyl-L-Ala-D-gamma-Glu-L-Lys-D-Ala-D-Ala)-diphospho- undecaprenol  (cytosol)
   Genes: DAB04964.1

3. UDP-N-acetylmuramoyl-L-alanyl-gamma-D-glutamyl-meso-2,6-diaminopimeloyl-D-alanyl-D-alanine:undecaprenyl-phosphate phospho-N-acetylmuramoyl-pentapeptide-transferase, EC 2.7.8.13
   UDP-N-acetylmuramoyl-L-alanyl-D-glutamyl-6-carboxy-L-lysyl-D-alanyl- D-alanine + Undecaprenylphosphate <=> UMP + Undecaprenyl-diphospho-N-acetylmuramoyl-L-alanyl-D-glutamyl-meso-2-6-diaminopimeloyl-D-alanyl-D-alanine  (cytosol)
   Genes: DAB04964.1

4. UDP-N-acetyl-D-glucosamine:undecaprenyl-diphospho-N-acetylmuramoyl-L-alanyl-gamma-D-glutamyl-meso-2,6-diaminopimeloyl-D-alanyl-D-alanine 4-beta-N-acetylglucosaminlytransferase, EC 2.4.1.227
   UDP-N-acetylglucosamine + Undecaprenyl-diphospho-N-acetylmuramoyl-L-alanyl-D-glutamyl-meso-2-6-diaminopimeloyl-D-alanyl-D-alanine <=> UDP + Undecaprenyl-diphospho-N-acetylmuramoyl--N-acetylglucosamine-L-ala-D-glu-meso-2-6-diaminopimeloyl-D-ala-D-ala  (cytosol)
   Genes: DAB04961.1

5. UDP-N-acetyl-D-glucosamine:N-acetyl-alpha-D-muramyl(oyl-L-Ala-gamma-D-Glu-L-Lys-D-Ala-D-Ala)-diphosphoundecaprenol 4-beta-N-acetylglucosaminlytransferase, EC 2.4.1.227
   UDP-N-acetylglucosamine + MurAc(oyl-L-Ala-D-gamma-Glu-L-Lys-D-Ala-D-Ala)-diphospho- undecaprenol <=> UDP + Undecaprenyl-diphospho-N-acetylmuramoyl-(N-acetylglucosamine)-L-alanyl-gamma-D-glutamyl-L-lysyl-D-alanyl-D-alanine  (cytosol)
   Genes: DAB04961.1

6. Undecaprenyl-diphospho-N-acetylmuramoyl-(N-acetylglucosamine)-L-alanyl-gamma-D-glutamyl-L-lysyl-D-alanyl-D-alanine:ammonia ligase (ADP-forming), EC 6.3.5.-
   Undecaprenyl-diphospho-N-acetylmuramoyl-(N-acetylglucosamine)-L-alanyl-gamma-D-glutamyl-L-lysyl-D-alanyl-D-alanine + ATP + NH3 => Undecaprenyl-diphospho-N-acetylmuramoyl-(N-acetylglucosamine)-L-alanyl-D-isoglutaminyl-L-lysyl-D-alanyl-D-alanine + ADP + Phosphate + H+  (cytosol)
   Genes: DAB05416.1

7. Undecaprenyl-diphosphate phosphohydrolase, EC 3.6.1.27
   H2O + Bactoprenyl diphosphate => Phosphate + 2 H+ + Undecaprenylphosphate  (cytosol)
   Genes: DAB08003.1

Genes: DAB04961.1, DAB04964.1, DAB05416.1, DAB04965.1, DAB08003.1

Subsystem: Peptidoglycan biosynthesis